Pathway: Fatty acid metabolism - Yersinia pseudotuberculosis YPIII (serotype O:3)
KEGG pathway ypy01212
Organism: Yersinia pseudotuberculosis YPIII (serotype O:3) (Prokaryotes > Bacteria > Enterobacteria > Yersinia)
Genes are placed on KEGG's reference pathway by orthology. The organism may not use every step.
Class: Pathway map

Fatty acid biosynthesis, elongation (module M00083, complete in this genome):
(1) Acetyl-[acyl-carrier protein] + Malonyl-[acyl-carrier protein] => Acetoacetyl-[acp]. Acetyl-[acyl-carrier protein] + Malonyl-[acyl-carrier protein] <=> Acetoacetyl-[acp] + CO2 + Acyl-carrier protein (R04355, EC 2.3.1.179, 2.3.1.41). Catalysed by 3-oxoacyl-[acyl-carrier-protein] synthase I: YPK_1520, YPK_2610; 3-oxoacyl-[acyl-carrier-protein] synthase II: YPK_1688, YPK_2636.
(2) Acetoacetyl-[acp] => (3R)-3-Hydroxybutanoyl-[acyl-carrier protein]. (3R)-3-Hydroxybutanoyl-[acyl-carrier protein] + NADP+ <=> Acetoacetyl-[acp] + NADPH + H+ (R04533, EC 1.1.1.100). Catalysed by 3-oxoacyl-[acyl-carrier protein] reductase: YPK_1686, YPK_2609.
(3) (3R)-3-Hydroxybutanoyl-[acyl-carrier protein] => But-2-enoyl-[acyl-carrier protein]. (3R)-3-Hydroxybutanoyl-[acyl-carrier protein] <=> But-2-enoyl-[acyl-carrier protein] + H2O (R04428, EC 4.2.1.59). Catalysed by 3-hydroxyacyl-[acyl-carrier protein] dehydratase / trans-2-decenoyl-[acyl-carrier protein] isomerase: YPK_2634; 3-hydroxyacyl-[acyl-carrier-protein] dehydratase: YPK_1077, YPK_2611.
(4) But-2-enoyl-[acyl-carrier protein] => Butyryl-[acp]. Butyryl-[acp] + NAD+ <=> But-2-enoyl-[acyl-carrier protein] + NADH + H+ (R04429, EC 1.3.1.9). Catalysed by enoyl-[acyl-carrier protein] reductase / trans-2-enoyl-CoA reductase (NAD+): YPK_4244.
(5) Butyryl-[acp] + Malonyl-[acyl-carrier protein] => 3-Oxohexanoyl-[acp]. Butyryl-[acp] + Malonyl-[acyl-carrier protein] <=> 3-Oxohexanoyl-[acp] + CO2 + Acyl-carrier protein (R04952, EC 2.3.1.179, 2.3.1.41). Catalysed by 3-oxoacyl-[acyl-carrier-protein] synthase I: YPK_1520, YPK_2610; 3-oxoacyl-[acyl-carrier-protein] synthase II: YPK_1688, YPK_2636.
(6) 3-Oxohexanoyl-[acp] => (3R)-3-Hydroxyhexanoyl-[acyl-carrier protein]. (3R)-3-Hydroxyhexanoyl-[acyl-carrier protein] + NADP+ <=> 3-Oxohexanoyl-[acp] + NADPH + H+ (R04953, EC 1.1.1.100). Catalysed by 3-oxoacyl-[acyl-carrier protein] reductase: YPK_1686, YPK_2609.
(7) (3R)-3-Hydroxyhexanoyl-[acyl-carrier protein] => trans-Hex-2-enoyl-[acp]. (3R)-3-Hydroxyhexanoyl-[acyl-carrier protein] <=> trans-Hex-2-enoyl-[acp] + H2O (R04954, EC 4.2.1.59). Catalysed by 3-hydroxyacyl-[acyl-carrier protein] dehydratase / trans-2-decenoyl-[acyl-carrier protein] isomerase: YPK_2634; 3-hydroxyacyl-[acyl-carrier-protein] dehydratase: YPK_1077, YPK_2611.
(8) trans-Hex-2-enoyl-[acp] => Hexanoyl-[acp]. Hexanoyl-[acp] + NAD+ <=> trans-Hex-2-enoyl-[acp] + NADH + H+ (R04955, EC 1.3.1.9). Catalysed by enoyl-[acyl-carrier protein] reductase / trans-2-enoyl-CoA reductase (NAD+): YPK_4244.
(9) Hexanoyl-[acp] + Malonyl-[acyl-carrier protein] => 3-Oxooctanoyl-[acp]. Hexanoyl-[acp] + Malonyl-[acyl-carrier protein] <=> 3-Oxooctanoyl-[acp] + CO2 + Acyl-carrier protein (R04957, EC 2.3.1.179, 2.3.1.41). Catalysed by 3-oxoacyl-[acyl-carrier-protein] synthase I: YPK_1520, YPK_2610; 3-oxoacyl-[acyl-carrier-protein] synthase II: YPK_1688, YPK_2636.
(10) 3-Oxooctanoyl-[acp] => (3R)-3-Hydroxyoctanoyl-[acyl-carrier protein]. (3R)-3-Hydroxyoctanoyl-[acyl-carrier protein] + NADP+ <=> 3-Oxooctanoyl-[acp] + NADPH + H+ (R04536, EC 1.1.1.100). Catalysed by 3-oxoacyl-[acyl-carrier protein] reductase: YPK_1686, YPK_2609.
(11) (3R)-3-Hydroxyoctanoyl-[acyl-carrier protein] => trans-Oct-2-enoyl-[acp]. (3R)-3-Hydroxyoctanoyl-[acyl-carrier protein] <=> trans-Oct-2-enoyl-[acp] + H2O (R04537, EC 4.2.1.59). Catalysed by 3-hydroxyacyl-[acyl-carrier protein] dehydratase / trans-2-decenoyl-[acyl-carrier protein] isomerase: YPK_2634; 3-hydroxyacyl-[acyl-carrier-protein] dehydratase: YPK_1077, YPK_2611.
(12) trans-Oct-2-enoyl-[acp] => Octanoyl-[acp]. Octanoyl-[acp] + NAD+ <=> trans-Oct-2-enoyl-[acp] + NADH + H+ (R04958, EC 1.3.1.9). Catalysed by enoyl-[acyl-carrier protein] reductase / trans-2-enoyl-CoA reductase (NAD+): YPK_4244.
(13) Octanoyl-[acp] + Malonyl-[acyl-carrier protein] => 3-Oxodecanoyl-[acp]. Octanoyl-[acp] + Malonyl-[acyl-carrier protein] <=> 3-Oxodecanoyl-[acp] + CO2 + Acyl-carrier protein (R04960, EC 2.3.1.179, 2.3.1.41). Catalysed by 3-oxoacyl-[acyl-carrier-protein] synthase I: YPK_1520, YPK_2610; 3-oxoacyl-[acyl-carrier-protein] synthase II: YPK_1688, YPK_2636.
(14) 3-Oxodecanoyl-[acp] => (3R)-3-Hydroxydecanoyl-[acyl-carrier protein]. (3R)-3-Hydroxydecanoyl-[acyl-carrier protein] + NADP+ <=> 3-Oxodecanoyl-[acp] + NADPH (R04534, EC 1.1.1.100). Catalysed by 3-oxoacyl-[acyl-carrier protein] reductase: YPK_1686, YPK_2609.
(15) (3R)-3-Hydroxydecanoyl-[acyl-carrier protein] => trans-Dec-2-enoyl-[acp]. (3R)-3-Hydroxydecanoyl-[acyl-carrier protein] <=> trans-Dec-2-enoyl-[acp] + H2O (R04535, EC 4.2.1.59). Catalysed by 3-hydroxyacyl-[acyl-carrier protein] dehydratase / trans-2-decenoyl-[acyl-carrier protein] isomerase: YPK_2634; 3-hydroxyacyl-[acyl-carrier-protein] dehydratase: YPK_1077, YPK_2611.
(16) trans-Dec-2-enoyl-[acp] => Decanoyl-[acp]. Decanoyl-[acp] + NAD+ <=> trans-Dec-2-enoyl-[acp] + NADH + H+ (R04961, EC 1.3.1.9). Catalysed by enoyl-[acyl-carrier protein] reductase / trans-2-enoyl-CoA reductase (NAD+): YPK_4244.
(17) Decanoyl-[acp] + Malonyl-[acyl-carrier protein] => 3-Oxododecanoyl-[acp]. Decanoyl-[acp] + Malonyl-[acyl-carrier protein] <=> 3-Oxododecanoyl-[acp] + CO2 + Acyl-carrier protein (R04963, EC 2.3.1.179, 2.3.1.41). Catalysed by 3-oxoacyl-[acyl-carrier-protein] synthase I: YPK_1520, YPK_2610; 3-oxoacyl-[acyl-carrier-protein] synthase II: YPK_1688, YPK_2636.
(18) 3-Oxododecanoyl-[acp] => (3R)-3-Hydroxydodecanoyl-[acyl-carrier protein]. (3R)-3-Hydroxydodecanoyl-[acyl-carrier protein] + NADP+ <=> 3-Oxododecanoyl-[acp] + NADPH + H+ (R04964, EC 1.1.1.100). Catalysed by 3-oxoacyl-[acyl-carrier protein] reductase: YPK_1686, YPK_2609.
(19) (3R)-3-Hydroxydodecanoyl-[acyl-carrier protein] => trans-Dodec-2-enoyl-[acp]. (3R)-3-Hydroxydodecanoyl-[acyl-carrier protein] <=> trans-Dodec-2-enoyl-[acp] + H2O (R04965, EC 4.2.1.59). Catalysed by 3-hydroxyacyl-[acyl-carrier protein] dehydratase / trans-2-decenoyl-[acyl-carrier protein] isomerase: YPK_2634; 3-hydroxyacyl-[acyl-carrier-protein] dehydratase: YPK_1077, YPK_2611.
(20) trans-Dodec-2-enoyl-[acp] => Dodecanoyl-[acyl-carrier protein]. Dodecanoyl-[acyl-carrier protein] + NAD+ <=> trans-Dodec-2-enoyl-[acp] + NADH + H+ (R04724, EC 1.3.1.9). Catalysed by enoyl-[acyl-carrier protein] reductase / trans-2-enoyl-CoA reductase (NAD+): YPK_4244.
(21) Dodecanoyl-[acyl-carrier protein] + Malonyl-[acyl-carrier protein] => 3-Oxotetradecanoyl-[acp]. Dodecanoyl-[acyl-carrier protein] + Malonyl-[acyl-carrier protein] <=> 3-Oxotetradecanoyl-[acp] + CO2 + Acyl-carrier protein (R04726, EC 2.3.1.179, 2.3.1.41). Catalysed by 3-oxoacyl-[acyl-carrier-protein] synthase I: YPK_1520, YPK_2610; 3-oxoacyl-[acyl-carrier-protein] synthase II: YPK_1688, YPK_2636.
(22) 3-Oxotetradecanoyl-[acp] => (3R)-3-Hydroxytetradecanoyl-[acyl-carrier protein]. (3R)-3-Hydroxytetradecanoyl-[acyl-carrier protein] + NADP+ <=> 3-Oxotetradecanoyl-[acp] + NADPH + H+ (R04566, EC 1.1.1.100). Catalysed by 3-oxoacyl-[acyl-carrier protein] reductase: YPK_1686, YPK_2609.
(23) (3R)-3-Hydroxytetradecanoyl-[acyl-carrier protein] => trans-Tetradec-2-enoyl-[acp]. (3R)-3-Hydroxytetradecanoyl-[acyl-carrier protein] <=> trans-Tetradec-2-enoyl-[acp] + H2O (R04568, EC 4.2.1.59). Catalysed by 3-hydroxyacyl-[acyl-carrier protein] dehydratase / trans-2-decenoyl-[acyl-carrier protein] isomerase: YPK_2634; 3-hydroxyacyl-[acyl-carrier-protein] dehydratase: YPK_1077, YPK_2611.
(24) trans-Tetradec-2-enoyl-[acp] => Tetradecanoyl-[acp]. Tetradecanoyl-[acp] + NAD+ <=> trans-Tetradec-2-enoyl-[acp] + NADH + H+ (R04966, EC 1.3.1.9). Catalysed by enoyl-[acyl-carrier protein] reductase / trans-2-enoyl-CoA reductase (NAD+): YPK_4244.
(25) Tetradecanoyl-[acp] + Malonyl-[acyl-carrier protein] => 3-Oxohexadecanoyl-[acp]. Tetradecanoyl-[acp] + Malonyl-[acyl-carrier protein] <=> 3-Oxohexadecanoyl-[acp] + CO2 + Acyl-carrier protein (R04968, EC 2.3.1.179, 2.3.1.41). Catalysed by 3-oxoacyl-[acyl-carrier-protein] synthase I: YPK_1520, YPK_2610; 3-oxoacyl-[acyl-carrier-protein] synthase II: YPK_1688, YPK_2636.
(26) 3-Oxohexadecanoyl-[acp] => (3R)-3-Hydroxypalmitoyl-[acyl-carrier protein]. (3R)-3-Hydroxypalmitoyl-[acyl-carrier protein] + NADP+ <=> 3-Oxohexadecanoyl-[acp] + NADPH + H+ (R04543, EC 1.1.1.100). Catalysed by 3-oxoacyl-[acyl-carrier protein] reductase: YPK_1686, YPK_2609.
(27) (3R)-3-Hydroxypalmitoyl-[acyl-carrier protein] => trans-Hexadec-2-enoyl-[acp]. (3R)-3-Hydroxypalmitoyl-[acyl-carrier protein] <=> trans-Hexadec-2-enoyl-[acp] + H2O (R04544, EC 4.2.1.59). Catalysed by 3-hydroxyacyl-[acyl-carrier protein] dehydratase / trans-2-decenoyl-[acyl-carrier protein] isomerase: YPK_2634; 3-hydroxyacyl-[acyl-carrier-protein] dehydratase: YPK_1077, YPK_2611.
(28) trans-Hexadec-2-enoyl-[acp] => Hexadecanoyl-[acp]. Hexadecanoyl-[acp] + NAD+ <=> trans-Hexadec-2-enoyl-[acp] + NADH + H+ (R04969, EC 1.3.1.9). Catalysed by enoyl-[acyl-carrier protein] reductase / trans-2-enoyl-CoA reductase (NAD+): YPK_4244.

beta-Oxidation (module M00087, complete in this genome):
(1) Palmitoyl-CoA => trans-Hexadec-2-enoyl-CoA. Palmitoyl-CoA + FAD <=> trans-Hexadec-2-enoyl-CoA + FADH2 (R01279, EC 1.3.99.-). Catalysed by acyl-CoA dehydrogenase: YPK_3309.
(2) trans-Hexadec-2-enoyl-CoA <=> (S)-3-Hydroxyhexadecanoyl-CoA. (S)-3-Hydroxyhexadecanoyl-CoA <=> trans-Hexadec-2-enoyl-CoA + H2O (R04738, EC 4.2.1.17). Catalysed by 3-hydroxyacyl-CoA dehydrogenase / enoyl-CoA hydratase / 3-hydroxybutyryl-CoA epimerase: YPK_1509; 3-hydroxyacyl-CoA dehydrogenase / enoyl-CoA hydratase / 3-hydroxybutyryl-CoA epimerase / enoyl-CoA isomerase: YPK_3933.
(3) (S)-3-Hydroxyhexadecanoyl-CoA <=> 3-Oxopalmitoyl-CoA. (S)-3-Hydroxyhexadecanoyl-CoA + NAD+ <=> 3-Oxopalmitoyl-CoA + NADH + H+ (R04737, EC 1.1.1.35). Catalysed by 3-hydroxyacyl-CoA dehydrogenase / enoyl-CoA hydratase / 3-hydroxybutyryl-CoA epimerase: YPK_1509; 3-hydroxyacyl-CoA dehydrogenase / enoyl-CoA hydratase / 3-hydroxybutyryl-CoA epimerase / enoyl-CoA isomerase: YPK_3933.
(4) 3-Oxopalmitoyl-CoA <=> Tetradecanoyl-CoA + Acetyl-CoA. Tetradecanoyl-CoA + Acetyl-CoA <=> CoA + 3-Oxopalmitoyl-CoA (R03991, EC 2.3.1.16). Catalysed by acetyl-CoA acyltransferase: YPK_1508, YPK_3934.
(5) Tetradecanoyl-CoA => trans-Tetradec-2-enoyl-CoA. Tetradecanoyl-CoA + FAD <=> trans-Tetradec-2-enoyl-CoA + FADH2 (R03990, EC 1.3.99.-). Catalysed by acyl-CoA dehydrogenase: YPK_3309.
(6) trans-Tetradec-2-enoyl-CoA <=> (S)-3-Hydroxytetradecanoyl-CoA. (S)-3-Hydroxytetradecanoyl-CoA <=> trans-Tetradec-2-enoyl-CoA + H2O (R04740, EC 4.2.1.17). Catalysed by 3-hydroxyacyl-CoA dehydrogenase / enoyl-CoA hydratase / 3-hydroxybutyryl-CoA epimerase: YPK_1509; 3-hydroxyacyl-CoA dehydrogenase / enoyl-CoA hydratase / 3-hydroxybutyryl-CoA epimerase / enoyl-CoA isomerase: YPK_3933.
(7) (S)-3-Hydroxytetradecanoyl-CoA <=> 3-Oxotetradecanoyl-CoA. (S)-3-Hydroxytetradecanoyl-CoA + NAD+ <=> 3-Oxotetradecanoyl-CoA + NADH (R04739, EC 1.1.1.35). Catalysed by 3-hydroxyacyl-CoA dehydrogenase / enoyl-CoA hydratase / 3-hydroxybutyryl-CoA epimerase: YPK_1509; 3-hydroxyacyl-CoA dehydrogenase / enoyl-CoA hydratase / 3-hydroxybutyryl-CoA epimerase / enoyl-CoA isomerase: YPK_3933.
(8) 3-Oxotetradecanoyl-CoA <=> Lauroyl-CoA + Acetyl-CoA. Lauroyl-CoA + Acetyl-CoA <=> CoA + 3-Oxotetradecanoyl-CoA (R03858, EC 2.3.1.16). Catalysed by acetyl-CoA acyltransferase: YPK_1508, YPK_3934.
(9) Lauroyl-CoA => 2-trans-Dodecenoyl-CoA. Lauroyl-CoA + FAD <=> 2-trans-Dodecenoyl-CoA + FADH2 (R03857, EC 1.3.99.-). Catalysed by acyl-CoA dehydrogenase: YPK_3309.
(10) 2-trans-Dodecenoyl-CoA <=> (S)-3-Hydroxydodecanoyl-CoA. (S)-3-Hydroxydodecanoyl-CoA <=> 2-trans-Dodecenoyl-CoA + H2O (R04170, EC 4.2.1.17). Catalysed by 3-hydroxyacyl-CoA dehydrogenase / enoyl-CoA hydratase / 3-hydroxybutyryl-CoA epimerase: YPK_1509; 3-hydroxyacyl-CoA dehydrogenase / enoyl-CoA hydratase / 3-hydroxybutyryl-CoA epimerase / enoyl-CoA isomerase: YPK_3933.
(11) (S)-3-Hydroxydodecanoyl-CoA <=> 3-Oxododecanoyl-CoA. (S)-3-Hydroxydodecanoyl-CoA + NAD+ <=> 3-Oxododecanoyl-CoA + NADH + H+ (R04741, EC 1.1.1.35). Catalysed by 3-hydroxyacyl-CoA dehydrogenase / enoyl-CoA hydratase / 3-hydroxybutyryl-CoA epimerase: YPK_1509; 3-hydroxyacyl-CoA dehydrogenase / enoyl-CoA hydratase / 3-hydroxybutyryl-CoA epimerase / enoyl-CoA isomerase: YPK_3933.
(12) 3-Oxododecanoyl-CoA <=> Decanoyl-CoA + Acetyl-CoA. Decanoyl-CoA + Acetyl-CoA <=> CoA + 3-Oxododecanoyl-CoA (R04742, EC 2.3.1.16). Catalysed by acetyl-CoA acyltransferase: YPK_1508, YPK_3934.
(13) Decanoyl-CoA => trans-Dec-2-enoyl-CoA. Decanoyl-CoA + FAD <=> trans-Dec-2-enoyl-CoA + FADH2 (R04754, EC 1.3.99.-). Catalysed by acyl-CoA dehydrogenase: YPK_3309.
(14) trans-Dec-2-enoyl-CoA <=> (S)-Hydroxydecanoyl-CoA. (S)-Hydroxydecanoyl-CoA <=> trans-Dec-2-enoyl-CoA + H2O (R04744, EC 4.2.1.17). Catalysed by 3-hydroxyacyl-CoA dehydrogenase / enoyl-CoA hydratase / 3-hydroxybutyryl-CoA epimerase: YPK_1509; 3-hydroxyacyl-CoA dehydrogenase / enoyl-CoA hydratase / 3-hydroxybutyryl-CoA epimerase / enoyl-CoA isomerase: YPK_3933.
(15) (S)-Hydroxydecanoyl-CoA <=> 3-Oxodecanoyl-CoA. Reaction R04743. No gene is listed for this step.
(16) 3-Oxodecanoyl-CoA <=> Octanoyl-CoA + Acetyl-CoA. Octanoyl-CoA + Acetyl-CoA <=> CoA + 3-Oxodecanoyl-CoA (R03778, EC 2.3.1.16). Catalysed by acetyl-CoA acyltransferase: YPK_1508, YPK_3934.
(17) Octanoyl-CoA => trans-Oct-2-enoyl-CoA. Octanoyl-CoA + FAD <=> trans-Oct-2-enoyl-CoA + FADH2 (R03777, EC 1.3.99.-). Catalysed by acyl-CoA dehydrogenase: YPK_3309.
(18) trans-Oct-2-enoyl-CoA <=> (S)-3-Hydroxyoctanoyl-CoA. (S)-3-Hydroxyoctanoyl-CoA <=> trans-Oct-2-enoyl-CoA + H2O (R04746, EC 4.2.1.17). Catalysed by 3-hydroxyacyl-CoA dehydrogenase / enoyl-CoA hydratase / 3-hydroxybutyryl-CoA epimerase: YPK_1509; 3-hydroxyacyl-CoA dehydrogenase / enoyl-CoA hydratase / 3-hydroxybutyryl-CoA epimerase / enoyl-CoA isomerase: YPK_3933.
(19) (S)-3-Hydroxyoctanoyl-CoA <=> 3-Oxooctanoyl-CoA. (S)-3-Hydroxyoctanoyl-CoA + NAD+ <=> 3-Oxooctanoyl-CoA + NADH + H+ (R04745, EC 1.1.1.35). Catalysed by 3-hydroxyacyl-CoA dehydrogenase / enoyl-CoA hydratase / 3-hydroxybutyryl-CoA epimerase: YPK_1509; 3-hydroxyacyl-CoA dehydrogenase / enoyl-CoA hydratase / 3-hydroxybutyryl-CoA epimerase / enoyl-CoA isomerase: YPK_3933.
(20) 3-Oxooctanoyl-CoA <=> Hexanoyl-CoA + Acetyl-CoA. Hexanoyl-CoA + Acetyl-CoA <=> CoA + 3-Oxooctanoyl-CoA (R04747, EC 2.3.1.16). Catalysed by acetyl-CoA acyltransferase: YPK_1508, YPK_3934.
(21) Hexanoyl-CoA => trans-Hex-2-enoyl-CoA. Hexanoyl-CoA + FAD <=> trans-Hex-2-enoyl-CoA + FADH2 (R04751, EC 1.3.99.-). Catalysed by acyl-CoA dehydrogenase: YPK_3309.
(22) trans-Hex-2-enoyl-CoA <=> (S)-Hydroxyhexanoyl-CoA. (S)-Hydroxyhexanoyl-CoA <=> trans-Hex-2-enoyl-CoA + H2O (R04749, EC 4.2.1.17). Catalysed by 3-hydroxyacyl-CoA dehydrogenase / enoyl-CoA hydratase / 3-hydroxybutyryl-CoA epimerase: YPK_1509; 3-hydroxyacyl-CoA dehydrogenase / enoyl-CoA hydratase / 3-hydroxybutyryl-CoA epimerase / enoyl-CoA isomerase: YPK_3933.
(23) (S)-Hydroxyhexanoyl-CoA <=> 3-Oxohexanoyl-CoA. (S)-Hydroxyhexanoyl-CoA + NAD+ <=> 3-Oxohexanoyl-CoA + NADH + H+ (R04748, EC 1.1.1.35). Catalysed by 3-hydroxyacyl-CoA dehydrogenase / enoyl-CoA hydratase / 3-hydroxybutyryl-CoA epimerase: YPK_1509; 3-hydroxyacyl-CoA dehydrogenase / enoyl-CoA hydratase / 3-hydroxybutyryl-CoA epimerase / enoyl-CoA isomerase: YPK_3933.
(24) 3-Oxohexanoyl-CoA <=> Butanoyl-CoA + Acetyl-CoA. Acetyl-CoA + Butanoyl-CoA <=> CoA + 3-Oxohexanoyl-CoA (R01177, EC 2.3.1.16). Catalysed by acetyl-CoA acyltransferase: YPK_1508, YPK_3934.
(25) Butanoyl-CoA <=> Crotonoyl-CoA. Butanoyl-CoA + FAD <=> FADH2 + Crotonoyl-CoA (R01175, EC 1.3.99.-). Catalysed by acyl-CoA dehydrogenase: YPK_3309.
(26) Crotonoyl-CoA <=> (S)-3-Hydroxybutanoyl-CoA. (S)-3-Hydroxybutanoyl-CoA <=> Crotonoyl-CoA + H2O (R03026, EC 4.2.1.17). Catalysed by 3-hydroxyacyl-CoA dehydrogenase / enoyl-CoA hydratase / 3-hydroxybutyryl-CoA epimerase: YPK_1509; 3-hydroxyacyl-CoA dehydrogenase / enoyl-CoA hydratase / 3-hydroxybutyryl-CoA epimerase / enoyl-CoA isomerase: YPK_3933.
(27) (S)-3-Hydroxybutanoyl-CoA <=> Acetoacetyl-CoA. (S)-3-Hydroxybutanoyl-CoA + NAD+ <=> Acetoacetyl-CoA + NADH + H+ (R01975, EC 1.1.1.35). Catalysed by 3-hydroxyacyl-CoA dehydrogenase / enoyl-CoA hydratase / 3-hydroxybutyryl-CoA epimerase: YPK_1509; 3-hydroxyacyl-CoA dehydrogenase / enoyl-CoA hydratase / 3-hydroxybutyryl-CoA epimerase / enoyl-CoA isomerase: YPK_3933.
(28) Acetoacetyl-CoA <=> Acetyl-CoA. 2 Acetyl-CoA <=> CoA + Acetoacetyl-CoA (R00238, EC 2.3.1.16). Catalysed by acetyl-CoA acyltransferase: YPK_1508, YPK_3934.

Fatty acid biosynthesis, initiation (module M00082, complete in this genome):
(1) Acetyl-CoA => Malonyl-CoA. ATP + Acetyl-CoA + HCO3- <=> ADP + Orthophosphate + Malonyl-CoA (R00742, EC 6.4.1.2). Catalysed by acetyl-CoA carboxylase, biotin carboxylase subunit: YPK_0458; acetyl-CoA carboxylase carboxyl transferase subunit alpha: YPK_1082; acetyl-CoA carboxylase carboxyl transferase subunit beta: YPK_1531; acetyl-CoA carboxylase biotin carboxyl carrier protein: YPK_0459.
(2) Malonyl-CoA => Malonyl-[acyl-carrier protein]. Malonyl-CoA + Acyl-carrier protein <=> CoA + Malonyl-[acyl-carrier protein] (R01626, EC 2.3.1.39). Catalysed by [acyl-carrier-protein] S-malonyltransferase: YPK_1685, YPK_2602.
(3) From the substrate of step 1: Acetyl-CoA => Acetyl-[acyl-carrier protein]. Reaction R01624. No gene is listed for this step.
(4) Acetyl-[acyl-carrier protein] + Malonyl-[acyl-carrier protein] => Acetoacetyl-[acp]. Reaction R04355 (YPK_1520, YPK_2610, YPK_1688, YPK_2636), as in step 1 of module M00083.
Alternative to steps 3-4: Acetyl-CoA + Malonyl-[acyl-carrier protein] => Acetoacetyl-[acp]. Acetyl-CoA + Malonyl-[acyl-carrier protein] <=> Acetoacetyl-[acp] + CoA + CO2 (R10707, EC 2.3.1.180). Catalysed by 3-oxoacyl-[acyl-carrier-protein] synthase III: YPK_1684, YPK_2217.

Further reactions:
Hexadecanoic acid => Palmitoyl-CoA. ATP + Hexadecanoic acid + CoA <=> AMP + Palmitoyl-CoA + Diphosphate (R01280, EC 6.2.1.3). Catalysed by long-chain-fatty-acid---CoA ligase: YPK_2125, YPK_3532.
Hexadecanoyl-[acp] => 3-Oxostearoyl-[acp]. Hexadecanoyl-[acp] + Malonyl-[acyl-carrier protein] <=> 3-Oxostearoyl-[acp] + Acyl-carrier protein + CO2 (R07762, EC 2.3.1.179, 2.3.1.41). Catalysed by 3-oxoacyl-[acyl-carrier-protein] synthase I: YPK_1520, YPK_2610; 3-oxoacyl-[acyl-carrier-protein] synthase II: YPK_1688, YPK_2636.
3-Oxostearoyl-[acp] => (3R)-3-Hydroxyoctadecanoyl-[acyl-carrier protein]. 3-Oxostearoyl-[acp] + NADPH + H+ <=> (3R)-3-Hydroxyoctadecanoyl-[acyl-carrier protein] + NADP+ (R07763, EC 1.1.1.100). Catalysed by 3-oxoacyl-[acyl-carrier protein] reductase: YPK_1686, YPK_2609.
(3R)-3-Hydroxyoctadecanoyl-[acyl-carrier protein] => (2E)-Octadecenoyl-[acp]. (3R)-3-Hydroxyoctadecanoyl-[acyl-carrier protein] <=> (2E)-Octadecenoyl-[acp] + H2O (R07764, EC 2.3.1.-, 4.2.1.-). Catalysed by 3-hydroxyacyl-[acyl-carrier-protein] dehydratase: YPK_1077, YPK_2611.

Modules complete in this genome:
beta-Oxidation, acyl-CoA synthesis (M00086)
Fatty acid biosynthesis, initiation (M00082)
Fatty acid biosynthesis, elongation (M00083)
beta-Oxidation (M00087)
